HOT1A3_2OrMore_gapfill_model_SEED_model (wosnat/HOT1A3-model): Streptomycin biosynthesis
Organism: an organism or community that the file does not name
7 reactions and 7 genes.
The model file names no subsystems; reactions are grouped by the subsystem or pathway that their identifiers have in BiGG, VMH, KEGG or MetaCyc, so a group may be only a fragment of its pathway.

1. ATP:D-glucose 6-phosphotransferase, EC 2.7.1.1, 2.7.1.2
   ATP + D-Glucose <-> ADP + H+ + D-glucose-6-phosphate  (cytosol_0)
   Genes: ACZ81_RS11740

2. dTTP:alpha-D-glucose-1-phosphate thymidylyltransferase, EC 2.7.7.24
   Glucose-1-phosphate + TTP -> PPi + dTDPglucose  (cytosol_0)
   Genes: ACZ81_RS17055

3. dTDPglucose 4,6-hydro-lyase, EC 4.2.1.46
   dTDPglucose -> H2O + dTDP-4-oxo-6-deoxy-D-glucose  (cytosol_0)
   Genes: ACZ81_RS17040

4. dTDP-4-dehydro-6-deoxy-D-glucose 3,5-epimerase, EC 5.1.3.13
   dTDP-4-oxo-6-deoxy-D-glucose <-> dTDP-4-oxo-L-rhamnose  (cytosol_0)
   Genes: ACZ81_RS17050

5. dTDP-6-deoxy-L-mannose:NADP+ 4-oxidoreductase, EC 1.1.1.133
   NADP + dTDP-rhamnose <-> NADPH + H+ + dTDP-4-oxo-L-rhamnose  (cytosol_0)
   Genes: ACZ81_RS17045

6. 1D myo Inositol 3 phosphate phosphohydrolase, EC 3.1.3.25
   H2O + Inositol 3-phosphate -> Phosphate + L-Inositol  (cytosol_0)
   Genes: ACZ81_RS13565

7. alpha D glucose 1 6 phosphomutase, EC 5.4.2.2
   Glucose-1-phosphate <-> beta-D-Glucose 6-phosphate  (cytosol_0)
   Genes: ACZ81_RS07420